adenine and adenosine salvage V in Isoalcanivorax pacificus
Subsystem of Alcanivorax-pacificus (paromita98/RECONSTRUCTION-OF-GENOME-SCALE-METABOLIC-MODEL), a genome-scale metabolic model of Isoalcanivorax pacificus. It holds 13 reactions.

1. Adenosine aminohydrolase (rxn01137_c0), EC 3.5.4.4
   H2O + H+ + Adenosine => NH3 + Inosine  (cytosol)

2. inosine:phosphate alpha-D-ribosyltransferase (rxn01358_c0), EC 2.4.2.1
   Phosphate + Inosine <=> Ribose 1-phosphate + HYXN  (cytosol)

3. Deoxyinosine:orthophosphate ribosyltransferase (rxn01985_c0), EC 2.4.2.1
   Phosphate + Deoxyinosine <=> HYXN + deoxyribose-1-phosphate  (cytosol)

4. Deoxyguanosine:orthophosphate ribosyltransferase (rxn01446_c0), EC 2.4.2.1
   Phosphate + Deoxyguanosine <=> Guanine + deoxyribose-1-phosphate  (cytosol)

5. guanosine:phosphate alpha-D-ribosyltransferase (rxn01548_c0), EC 2.4.2.1
   Phosphate + Guanosine <=> Ribose 1-phosphate + Guanine  (cytosol)

6. Adenosine:phosphate alpha-D-ribosyltransferase (rxn01138_c0), EC 2.4.2.1
   Phosphate + Adenosine <=> Adenine + Ribose 1-phosphate  (cytosol)

7. Deoxyadenosine:orthophosphate ribosyltransferase (rxn01859_c0), EC 2.4.2.1
   Phosphate + Deoxyadenosine <=> Adenine + deoxyribose-1-phosphate  (cytosol)

8. deoxyuridine:orthophosphate 2-deoxy-D-ribosyltransferase (rxn01799_c0), EC 2.4.2.1
   Phosphate + Deoxyuridine <=> Uracil + deoxyribose-1-phosphate  (cytosol)

9. purine-nucleoside:phosphate ribosyltransferase (rxn01684_c0), EC 2.4.2.1
   Phosphate + Nebularine <=> Ribose 1-phosphate + Purine  (cytosol)

10. N-Ribosylnicotinamide:orthophosphate ribosyltransferase (rxn01646_c0), EC 2.4.2.1
   Phosphate + N-Ribosylnicotinamide => H+ + Ribose 1-phosphate + Nicotinamide  (cytosol)

11. Nicotinate D-ribonucleoside:orthophosphate ribosyltransferase (rxn01647_c0), EC 2.4.2.1
   Phosphate + Nicotinate D-ribonucleoside => H+ + Ribose 1-phosphate + Niacin  (cytosol)

12. Xanthosine:orthophosphate ribosyltransferase (rxn01649_c0), EC 2.4.2.1
   Phosphate + Xanthosine => Ribose 1-phosphate + XAN  (cytosol)

13. Deoxyadenosine aminohydrolase (rxn01858_c0), EC 3.5.4.4
   H2O + H+ + Deoxyadenosine => NH3 + Deoxyinosine  (cytosol)